Lipopolysaccharide biosynthesis in Teredinibacter turnerae T7901
Subsystem of KBase model GCF_000023025.1, a genome-scale metabolic model of Teredinibacter turnerae T7901. It holds 18 reactions and 13 genes.
The model file names no subsystems; reactions are grouped by the subsystem or pathway that their identifiers have in BiGG, VMH, KEGG or MetaCyc, so a group may be only a fragment of its pathway.

reaction | equation | compartment | EC | gene rule | PMID
rxn02331_c0: phosphoenolpyruvate:D-arabinose-5-phosphate C-(1-carboxyvinyl)transferase (phosphate-hydrolysing, 2-carboxy-2-oxoethyl-forming) | H2O + Phosphoenolpyruvate + D-Arabinose5-phosphate → Phosphate + 3-Deoxy-D-manno-octulosonate8-phosphate | cytosol | 2.5.1.55, 4.1.2.16 | TERTU_RS12585 | -
rxn02404_c0: 3-Deoxy-D-manno-octulosonate-8-phosphate 8-phosphohydrolase | H2O + 3-Deoxy-D-manno-octulosonate8-phosphate → Phosphate + KDO | cytosol | 3.1.3.45 | TERTU_RS16910 | -
rxn02405_c0: CTP:3-deoxy-D-manno-octulosonate cytidylyltransferase | CTP + KDO → PPi + H+ + CMP-KDO | cytosol | 2.7.7.38 | TERTU_RS10900 | -
rxn03439_c0: CMP-3-deoxy-D-manno-oct-2-ulosonate:(KDO)-lipid IVA 3-deoxy-D-manno-oct-2-ulosonate transferase | CMP-KDO + KDO-lipid IV(A) ⇌ CMP + H+ + kdo2-lipid iva | cytosol | 2.4.99.13 | TERTU_RS17590 | -
rxn06865_c0: Endotoxin Synthesis (lauroyl transferase) | kdo2-lipid iva + Dodecanoyl-ACP → Lauroyl-KDO2-lipid IV(A) + ACP | cytosol | 2.3.1.-, 2.3.1.241 | TERTU_RS02790 and TERTU_RS03025 and TERTU_RS00110 | -
rxn06848_c0: Endotoxin Synthesis (myristoyl transferase) | Lauroyl-KDO2-lipid IV(A) + Myristoyl-ACP → kdo2-lipid a + ACP | cytosol | 2.3.1.- | - | -
rxn03182_c0: CMP-3-deoxy-D-manno-oct-2-ulosonate:lipid IVA 3-deoxy-D-manno-oct-2-ulosonate transferase | CMP-KDO + Lipid IV(A) ⇌ CMP + H+ + KDO-lipid IV(A) | cytosol | 2.4.99.12 | TERTU_RS17590 | -
rxn06729_c0: (R)-3-Hydroxytetradecanoly-[acyl-carrier-protein]:UDP-N-acetyl-glucosamine 3-O-(3-hydroxytetradecanoyl)transferase | UDP-N-acetylglucosamine + H+ + HMA → UDP-3-O-(beta-hydroxymyristoyl)-N-acetylglucosamine + ACP | cytosol | 2.3.1.129 | TERTU_RS04490 | -
rxn03146_c0: UDP-3-O-[(3R)-3-hydroxymyristoyl]-N-acetylglucosamine amidohydrolase | H2O + UDP-3-O-(beta-hydroxymyristoyl)-N-acetylglucosamine ⇌ Acetate + UDP-3-O-(beta-hydroxymyristoyl)-D-glucosamine | cytosol | 3.5.1.108 | TERTU_RS13475 | -
rxn06723_c0: (3R)-3-hydroxymyristoyl-[acyl-carrier protein]:UDP-3-O-[(3R)-3-hydroxymyristoyl]-alpha-D-glucosamine N-acetyltransferase | UDP-3-O-(beta-hydroxymyristoyl)-D-glucosamine + HMA → UDP-2,3-bis(3-hydroxytetradecanoyl)glucosamine + ACP | cytosol | 2.3.1.191 | TERTU_RS04480 | -
rxn03159_c0: UDP-2,3-bis(3-hydroxytetradecanoyl)glucosamine:2,3-bis-(3-hydroxytetradecanoyl)-alpha-D-glucosaminyl-1-phosphate 2,3-bis(3-hydroxytetradecanoyl)-glucosaminyltransferase | UDP-2,3-bis(3-hydroxytetradecanoyl)glucosamine + Lipid X ⇌ UDP + Lipid A disaccharide | cytosol | 2.4.1.182 | TERTU_RS04495 | -
rxn03181_c0: ATP:2,3,2',3'-tetrakis(3-hydroxytetradecanoyl)-D-glucosaminyl-beta-D-1,6-glucosaminyl-alpha-phosphate 4-O'-phosphotransferase | ATP + Lipid A disaccharide ⇌ ADP + H+ + Lipid IV(A) | cytosol | 2.7.1.130 | TERTU_RS10905 | -
rxn03130_c0: UDP-2,3-bis[(3R)-3-hydroxymyristoyl]-alpha-D-glucosamine 2,3-bis[(3R)-3-hydroxymyristoyl]-beta-D-glucosaminyl 1-phosphate phosphohydrolase | H2O + UDP-2,3-bis(3-hydroxytetradecanoyl)glucosamine → 2 H+ + UMP + Lipid X | cytosol | 3.6.1.54 | TERTU_RS08475 | -
rxn03917_c0: D-glycero-beta-D-manno-heptose-7-phosphate aldose-ketose-isomerase | Sedoheptulose7-phosphate → D-Glycero-D-manno-heptose7-phosphate | cytosol | 5.3.1.28 | - | -
rxn03918_c0: ATP:D-glycero-beta-D-manno-heptose 7-phosphate 1-phosphotransferase | ATP + D-Glycero-D-manno-heptose7-phosphate → ADP + H+ + D-Glycero-D-manno-heptose1-7-bisphosphate | cytosol | 2.7.1.167 | - | -
rxn03919_c0: D-glycero-beta-D-manno-heptose 1,7-bisphosphate 7-phosphohydrolase | H2O + D-Glycero-D-manno-heptose1-7-bisphosphate → Phosphate + D-Glycero-D-manno-heptose1-phosphate | cytosol | 3.1.3.82 | - | -
rxn03916_c0: ATP:D-glycero-beta-D-manno-heptose 1-phosphate adenylyltransferase | ATP + D-Glycero-D-manno-heptose1-phosphate → PPi + ADP-D-glycero-D-manno-heptose | cytosol | 2.7.7.70 | - | -
rxn03511_c0: ADP-D-glycero-D-manno-heptose 6-epimerase | ADP-D-glycero-D-manno-heptose → ADP-L-glycero-D-manno-heptose | cytosol | 5.1.3.20 | - | -